"Pantothenate and CoA biosynthesis" in an organism or community that the file does not name
Subsystem of iCbes, Genome-scale metabolic model of Cladicellulosiruptor bescii (zhanglab/GEM-iCbes), a genome-scale metabolic model of an organism or community that the file does not name. It holds 10 reactions and 7 genes.

1. 2,3-Dihydroxy-3-methylbutanoate hydro-lyase, EC 4.2.1.9
   2,3-Dihydroxy-3-methylbutanoate ⇌ H2O + 3-Methyl-2-oxobutanoic acid  (cytosol)
   Genes: Athe_0665

2. 5,10-Methylenetetrahydrofolate:3-methyl-2-oxobutanoate hydroxymethyltransferase, EC 2.1.2.11
   H2O + 3-Methyl-2-oxobutanoic acid + 5,10-Methylenetetrahydrofolate ⇌ Tetrahydrofolate + 2-Dehydropantoate  (cytosol)
   Genes: Athe_1981

3. (R)-Pantoate:NADP+ 2-oxidoreductase, EC 1.1.1.169
   NADP+ + (R)-Pantoate ⇌ NADPH + H+ + 2-Dehydropantoate  (cytosol)
   Genes: Athe_1982

4. ATP:pantothenate 4'-phosphotransferase, EC 2.7.1.33, 2.7.1.34
   ATP + Pantetheine ⇌ ADP + H+ + Pantetheine 4'-phosphate  (cytosol)
   Genes: Athe_0544

5. ATP:pantetheine-4'-phosphate adenylyltransferase, EC 2.7.7.3
   ATP + H+ + Pantetheine 4'-phosphate ⇌ Diphosphate + Dephospho-CoA  (cytosol)
   Genes: Athe_1227

6. ATP:dephospho-CoA 3'-phosphotransferase, EC 2.7.1.24
   ATP + Dephospho-CoA ⇌ ADP + CoA + H+  (cytosol)
   Genes: Athe_1440

7. ATP:pantothenate 4'-phosphotransferase, EC 2.7.1.33
   ATP + Pantothenate ⇌ ADP + H+ + D-4'-Phosphopantothenate  (cytosol)
   Genes: Athe_0544

8. (R)-4'-Phosphopantothenate:L-cysteine ligase, EC 6.3.2.5
   CTP + L-Cysteine + D-4'-Phosphopantothenate → Diphosphate + CMP + H+ + (R)-4'-Phosphopantothenoyl-L-cysteine  (cytosol)
   Genes: Athe_1037

9. N-[(R)-4'-Phosphopantothenoyl]-L-cysteine carboxy-lyase, EC 4.1.1.36
   H+ + (R)-4'-Phosphopantothenoyl-L-cysteine → CO2 + Pantetheine 4'-phosphate  (cytosol)
   Genes: Athe_1037

10. ATP:pantothenate 4'-phosphotransferase, EC 2.7.1.33
   ATP + N-((R)-Pantothenoyl)-L-cysteine ⇌ ADP + H+ + (R)-4'-Phosphopantothenoyl-L-cysteine  (cytosol)
   Genes: Athe_0544

Genes: Athe_1440, Athe_0665, Athe_1981, Athe_1982, Athe_0544, Athe_1227, Athe_1037